# Cardiolipin Biosynthesis CL(15:0/17:0/i-24:0/i-24:0) (SMP0205124)

Organism: Homo sapiens
Category: Metabolite Pathway / Metabolic

## Summary
Cardiolipin (CL) is an important component of the inner mitochondrial membrane where it constitutes about 20% of the total lipid composition. It is essential for the optimal function of numerous enzymes that are involved in mitochondrial energy metabolism (Wikipedia). Cardiolipin biosynthesis occurs mainly in the mitochondria, but there also exists an alternative synthesis route for CDP-diacylglycerol that takes place in the endoplasmic reticulum. This second route may supplement this pathway. All membrane-localized enzymes are coloured dark green in the image. First, dihydroxyacetone phosphate (or glycerone phosphate) from glycolysis is used by the cytosolic enzyme glycerol-3-phosphate dehydrogenase [NAD(+)] to synthesize sn-glycerol 3-phosphate. Second, the mitochondrial outer membrane enzyme glycerol-3-phosphate acyltransferase esterifies an acyl-group to the sn-1 position of sn-glycerol 3-phosphate to form 1-acyl-sn-glycerol 3-phosphate (lysophosphatidic acid or LPA). Third, the enzyme 1-acyl-sn-glycerol-3-phosphate acyltransferase converts LPA into phosphatidic acid (PA or 1,2-diacyl-sn-glycerol 3-phosphate) by esterifying an acyl-group to the sn-2 position of the glycerol backbone. PA is then transferred to the inner mitochondrial membrane to continue cardiolipin synthesis. Fourth, magnesium-dependent phosphatidate cytidylyltransferase catalyzes the conversion of PA into CDP-diacylglycerol. Fifth, CDP-diacylglycerol--glycerol-3-phosphate 3-phosphatidyltransferase synthesizes phosphatidylglycerophosphate (PGP). Sixth, phosphatidylglycerophosphatase and protein-tyrosine phosphatase dephosphorylates PGP to form phosphatidylglycerol (PG). Last, cardiolipin synthase catalyzes the synthesis of cardiolipin by transferring a phosphatidyl group from a second CDP-diacylglycerol to PG. It requires a divalent metal cation cofactor.

## References
PMID 16678169, PMID 21173190, PMID 22409430, PMID 18238778, PMID 24549054, PMID 7772607, PMID 14702039